# Monobactam biosynthesis - Enterobacteriaceae bacterium bta3-1
KEGG pathway ebb00261
Organism: Enterobacteriaceae bacterium bta3-1 (Prokaryotes > Bacteria > Enterobacteria > unclassified Enterobacteriaceae)
Derived from the reference map by orthology, which does not show that the pathway is active here.
Only part of this genome's gene assignments is listed here.
Class: Metabolism > Biosynthesis of other secondary metabolites

## Reactions
  L-Aspartate => 4-Phospho-L-aspartate. ATP + L-Aspartate <=> ADP + 4-Phospho-L-aspartate (R00480, EC 2.7.2.4). Catalysed by aspartate kinase: F652_3694; bifunctional aspartokinase / homoserine dehydrogenase 1: F652_2689; bifunctional aspartokinase / homoserine dehydrogenase 2: F652_3287.
  Sulfate => Adenylyl sulfate. ATP + Sulfate <=> Diphosphate + Adenylyl sulfate (R00529, EC 2.7.7.4). Catalysed by sulfate adenylyltransferase subunit 1: F652_2516; sulfate adenylyltransferase subunit 2: F652_2517.
  Pyruvate + L-Aspartate 4-semialdehyde => (2S,4S)-4-Hydroxy-2,3,4,5-tetrahydrodipicolinate. L-Aspartate 4-semialdehyde + Pyruvate <=> (2S,4S)-4-Hydroxy-2,3,4,5-tetrahydrodipicolinate + H2O (R10147, EC 4.3.3.7). Catalysed by 4-hydroxy-tetrahydrodipicolinate synthase: F652_2104.
  (2S,4S)-4-Hydroxy-2,3,4,5-tetrahydrodipicolinate => 2,3,4,5-Tetrahydrodipicolinate. 2,3,4,5-Tetrahydrodipicolinate + NAD+ + H2O <=> (2S,4S)-4-Hydroxy-2,3,4,5-tetrahydrodipicolinate + NADH + H+ (R04198, EC 1.17.1.8). Catalysed by 4-hydroxy-tetrahydrodipicolinate reductase: F652_2649.
  (2S,4S)-4-Hydroxy-2,3,4,5-tetrahydrodipicolinate => 2,3,4,5-Tetrahydrodipicolinate. 2,3,4,5-Tetrahydrodipicolinate + NADP+ + H2O <=> (2S,4S)-4-Hydroxy-2,3,4,5-tetrahydrodipicolinate + NADPH + H+ (R04199, EC 1.17.1.8). Catalysed by 4-hydroxy-tetrahydrodipicolinate reductase: F652_2649.
  Tabtoxinine-beta-lactam => N1-Acetyl-tabtoxinine-beta-lactam. Acetyl-CoA + Tabtoxinine-beta-lactam <=> CoA + N1-Acetyl-tabtoxinine-beta-lactam (R10893, EC 2.3.1.-). Catalysed by acetyltransferase: F652_3639.

## Other genes on the map
  F652_3126: aspartate-semialdehyde dehydrogenase [K00133; EC 1.2.1.11]
